One subsystem of MYb174 (Mvgnu/glyclact), a genome-scale metabolic model of an organism or community that the file does not name: 12 reactions and 13 genes.
The model file names no subsystems; reactions are grouped by the subsystem or pathway that their identifiers have in BiGG, VMH, KEGG or MetaCyc, so a group may be only a fragment of its pathway.

reaction | equation | compartment | EC | gene rule | PMID
6PHBG_2 | Cellobiose 6 phosphate C12H21O14P + H2O => D-Glucose 6-phosphate + D-Glucose + 2 H+ | cytosol | - | ELFHFFJB_01669 or ELFHFFJB_01670 or ELFHFFJB_03491 | -
Beta-fructofuranosidase | H2O + Alpha,alpha'-Trehalose 6-phosphate <=> D-Fructose + D-Glucose 6-phosphate | cytosol | - | ELFHFFJB_03307 | -
Maltose 6  phosphate glucosidase | H2O + Maltose 6'-phosphate <=> D-Glucose 6-phosphate + D-Glucose | cytosol | 3.2.1.122 | ELFHFFJB_00059 | -
Beta-glucosidase | Cellobiose + H2O <=> 2 D-Glucose | cytosol | 3.2.1.21, 3.2.1.74 | ELFHFFJB_00459 or ELFHFFJB_00853 | -
Beta-glucoside kinase | ATP + Cellobiose + H2O => ADP + D-Glucose 6-phosphate + D-Glucose + H+ | cytosol | - | ELFHFFJB_00102 | -
RXN-12960 | ATP + Maltose <=> ADP + H+ + Alpha-maltose 1-phosphate | cytosol | - | ELFHFFJB_01852 | -
Maltosyltransferase  4 units specific | 2 Alpha-maltose 1-phosphate => Glycogen 4 units linear glucan + 2 Phosphate | cytosol | - | - | -
Glycogen phosphorylase  4 units | Glycogen 4 units linear glucan + 4 Phosphate => 4 D-Glucose 1-phosphate | cytosol | - | - | -
Alpha glucosidase | H2O + Maltose => 2 D-Glucose | cytosol | 3.2.1.20 | ELFHFFJB_01308 or ELFHFFJB_03389 | -
Maltose phosphorylase | Maltose + Phosphate => Beta D Glucose 1 phosphate + D-Glucose | cytosol | 2.4.1.8 | ELFHFFJB_01845 | -
PGMT_2 | Beta D Glucose 1 phosphate => D-Glucose 6-phosphate | cytosol | - | - | -
MNXR86162 | Maltose + Phosphate => H2O + Maltose 6'-phosphate | cytosol | - | ELFHFFJB_02170 | -

Subsystem: Starch and sucrose metabolism